KBase model GCF_000014465.1, a genome-scale metabolic model of Levilactobacillus brevis ATCC 367: subsystems with one or two reactions
The model file names no subsystems; reactions are grouped by the subsystem or pathway that their identifiers have in BiGG, VMH, KEGG or MetaCyc, so a group may be only a fragment of its pathway.

Biosynthesis of siderophore group nonribosomal peptides
- H2O + Isochorismate => Pyruvate + 2,3-Dihydroxy-2,3-dihydrobenzoate in the cytosol. Isochorismate pyruvate-hydrolase (EC 3.3.2.1), encoded by LVIS_RS16025.

S-adenosyl-L-methionine cycle I
- S-Ribosylhomocysteine => Homocysteine + 4-5-dihydroxy-2-3-pentanedione in the cytosol. S-ribosylhomocysteine lyase (EC 4.4.1.21), encoded by LVIS_RS13205.

(aminomethyl)phosphonate degradation
- H2O + PPi => 2 Phosphate + H+ in the cytosol. diphosphate phosphohydrolase (EC 3.6.1.1), encoded by LVIS_RS15470.

Vitamin B6 metabolism
- H2O + NAD + D-Erythrose4-phosphate => NADH + 2 H+ + 4-Phosphoerythronate in the cytosol. D-erythrose 4-phosphate:NAD+ oxidoreductase (EC 1.2.1.72), encoded by LVIS_RS14770.
- L-Glutamine + Glyceraldehyde3-phosphate + D-Ribulose5-phosphate => 3 H2O + Phosphate + Pyridoxal phosphate + L-Glutamate + H+ in the cytosol. Pyridoxal 5-phosphate synthase, no gene assigned.

Taurine and hypotaurine metabolism
- ATP + Acetate <=> ADP + Acetylphosphate in the cytosol. ATP:acetate phosphotransferase (EC 2.7.2.1, 2.7.2.15), encoded by LVIS_RS17340 and LVIS_RS12175.
- Phosphate + Acetyl-CoA <=> CoA + Acetylphosphate in the cytosol. acetyl-CoA:phosphate acetyltransferase (EC 2.3.1.8), encoded by LVIS_RS14835.

Transport, Vacuolar
- H2O [cytosol] => H2O [extracellular space]. H2Ot5, no gene assigned.
- L-Glutamate [extracellular space] + H+ [extracellular space] <=> L-Glutamate [cytosol] + H+ [cytosol]. GLUt2, encoded by LVIS_RS11960.

Inositol phosphate metabolism
- H2O + Inositol 1-phosphate => Phosphate + L-Inositol in the cytosol. 1D-myo-Inositol 1-phosphate phosphohydrolase (EC 3.1.3.25), encoded by LVIS_RS18380.
- H2O + Inositol 4-phosphate => Phosphate + L-Inositol in the cytosol. 1D-myo-Inositol 4-phosphate phosphohydrolase (EC 3.1.3.25), encoded by LVIS_RS18380.

Fatty Acid Degradation
- NAD + (S)-3-Hydroxybutyryl-CoA <=> NADH + H+ + Acetoacetyl-CoA in the cytosol. (S)-3-Hydroxybutanoyl-CoA:NAD+ oxidoreductase (EC 1.1.1.211, 1.1.1.35), encoded by LVIS_RS14440.
- 2 Acetyl-CoA <=> CoA + Acetoacetyl-CoA in the cytosol. Acetyl-CoA:acetyl-CoA C-acetyltransferase (EC 2.3.1.9), encoded by LVIS_RS22365 or LVIS_RS22365.

poly(ribitol phosphate) wall teichoic acid biosynthesis I (B. subtilis)
- UDP-N-acetyl-D-mannosamine + Undecaprenyl diphospho N-acetyl-glucosamine <=> UDP + N-Acetyl-beta-D-mannosaminyl-1,4-N-acetyl-D- glucosaminyldiphosphoundecaprenol in the cytosol. UDP-N-acetyl-D-mannosamine:N-acetyl-beta-D-glucosaminyldiphosphoundecaprenol beta-1,4-N-acetylmannosaminyltransferase (EC 2.4.1.187), encoded by LVIS_RS14185.

Transport, Outer Membrane Porin
- Nicotinamide ribonucleotide [extracellular space] <=> Nicotinamide ribonucleotide [cytosol]. NMN permease, encoded by LVIS_RS16640.
- K+ [extracellular space] <=> K+ [cytosol]. Potassium uptake (EC 1.A.1.-.-), encoded by LVIS_RS17420.

glycerol degradation I
- Glycerol [cytosol] <=> Glycerol [extracellular space]. glycerol transport in/out via diffusion reversible, encoded by LVIS_RS20595 and LVIS_RS19445.

Teichoic acid biosynthesis
- Isopentenyldiphosphate + all-trans-Hexaprenyl diphosphate => PPi + H+ + all-trans-Heptaprenyl diphosphate in the cytosol. trans-hexaprenyltranstransferase (EC 2.5.1.-, 2.5.1.30), encoded by LVIS_RS19530.

superpathway of phospholipid biosynthesis I (bacteria)
- Glycerol-3-phosphate + strcoa => CoA + 1-octadecanoyl-sn-glycerol 3-phosphate in the cytosol. acyl-CoA:sn-glycerol-3-phosphate 1-O-acyltransferase (EC 2.3.1.15), encoded by LVIS_RS16190 and LVIS_RS15450.

Peptidoglycan Metabolism
- ATP + NH3 + Undecaprenyl-diphospho-N-acetylmuramoyl-(N-acetylglucosamine)-L-alanyl-D-glutamyl-L-lysyl-D-alanyl-D-alanine => ADP + Phosphate + H+ + Undecaprenyl-diphospho-N-acetylmuramoyl-(N-acetylglucosamine)-L-alanyl-D-glutaminyl-L-lysyl-D-alanyl-D-alanine in the cytosol. Undecaprenyl-diphospho-N-acetylmuramoyl-(N-acetylglucosamine)- (EC 6.3.1.2), encoded by LVIS_RS16370.

Synthesis and degradation of ketone bodies
- H2O + Acetyl-CoA + Acetoacetyl-CoA => CoA + H+ + HMG-CoA in the cytosol. acetyl-CoA:acetoacetyl-CoA C-acetyltransferase (thioester-hydrolysing, carboxymethyl-forming) (EC 2.3.3.10, 4.1.3.5), encoded by LVIS_RS18175.
- Succinate + Acetoacetyl-CoA => Succinyl-CoA + Acetoacetate in the cytosol. succinyl-CoA:acetoacetate CoA-transferase (EC 2.8.3.5), no gene assigned.

1,3-propanediol biosynthesis (engineered)
- D-Glucose [extracellular space] + H+ [extracellular space] <=> D-Glucose [cytosol] + H+ [cytosol]. D-glucose transport in via proton symport, encoded by LVIS_RS19290.

Butanoate metabolism
- NAD + BDOH <=> NADH + H+ + ACTN in the cytosol. (R,R)-Butane-2,3-diol:NAD+ oxidoreductase (EC 1.1.1.4), encoded by LVIS_RS12450.
- NAD + ACTN <=> NADH + H+ + DTYL in the cytosol. Acetoin:NAD+ oxidoreductase (EC 1.1.1.-, 1.1.1.304, 1.1.1.5), encoded by LVIS_RS12450.

Lipoic acid metabolism
- ATP + Lipoate <=> PPi + Lipoyl-AMP in the cytosol. ATP:lipoate adenylyltransferase (EC 2.7.7.63), encoded by LVIS_RS21050 and LVIS_RS12420 and LVIS_RS19575.

Lysine degradation
- 2-Oxo-6-aminocaproate => H2O + H+ + delta1-Piperideine-2-carboxylate in the cytosol. 6-Amino-2-oxohexanoate cyclation, no gene assigned.
- NADH + H+ + Crotonyl-CoA => NAD + Butyryl-CoA in the cytosol. Butanoyl-CoA:(acceptor) 2,3-oxidoreductase (EC 1.3.1.44, 1.3.8.1), encoded by LVIS_RS20860.

Nitrogen metabolism
- H+ + H2CO3 <=> H2O + CO2 in the cytosol. carbonate hydro-lyase (carbon-dioxide-forming) (EC 4.2.1.1), encoded by LVIS_RS22510.

Streptomycin biosynthesis
- H2O + Inositol 3-phosphate => Phosphate + L-Inositol in the cytosol. 1D-myo-Inositol 3-phosphate phosphohydrolase (EC 3.1.3.25), encoded by LVIS_RS18380.
- ATP + D-Glucose <=> ADP + H+ + D-glucose-6-phosphate in the cytosol. ATP:D-glucose 6-phosphotransferase (EC 2.7.1.1, 2.7.1.2), encoded by LVIS_RS16400.

rubber biosynthesis
- Isopentenyldiphosphate + Farnesyldiphosphate => PPi + H+ + trans,trans,cis-Geranylgeranyl diphosphate in the cytosol. Farnesyl diphosphate:Isopentenyl diphosphate farnesyl cistransferase (EC 2.5.1.-), encoded by LVIS_RS18085.

heterolactic fermentation
- NAD + 6-Phospho-D-gluconate <=> NADH + CO2 + D-Ribulose5-phosphate in the cytosol. rxn11040 (EC 1.1.1.343, 1.1.1.44), encoded by LVIS_RS12005 and LVIS_RS12250.

ATP biosynthesis
- ADP [cytosol] + Phosphate [cytosol] + 4 H+ [extracellular space] <=> H2O [cytosol] + ATP [cytosol] + 3 H+ [cytosol]. F(1)-ATPase (EC 3.6.3.14, 7.1.2.2), encoded by LVIS_RS17785 and LVIS_RS17775 and LVIS_RS17770 and LVIS_RS17780 and LVIS_RS17765.

Carbohydrates and related molecules
- H2O + Salicin-6P => D-glucose-6-phosphate + Saligenin in the cytosol. 6-phospho-beta-glucosidase, encoded by LVIS_RS13825.

Carbon fixation in photosynthetic organisms
- Phosphate + D-fructose-6-phosphate => H2O + Acetylphosphate + D-Erythrose4-phosphate in the cytosol. D-fructose-6-phosphate D-erythrose-4-phosphate-lyase (adding phosphate; acetyl-phosphate-forming) (EC 4.1.2.22), encoded by LVIS_RS13895.
- D-fructose-6-phosphate + Glyceraldehyde3-phosphate <=> D-Xylulose5-phosphate + D-Erythrose4-phosphate in the cytosol. D-Fructose 6-phosphate:D-glyceraldehyde-3-phosphate glycolaldehyde transferase (EC 2.2.1.1), encoded by LVIS_RS18460.

D-Alanine metabolism
- L-Alanine <=> D-Alanine in the cytosol. alanine racemase (EC 5.1.1.1), encoded by LVIS_RS14020.
- ATP + 2 D-Alanine => ADP + Phosphate + H+ + Ala-Ala in the cytosol. D-AlanineD-Alanine ligase (ADP-forming) (EC 6.3.2.4), no gene assigned.

Fructose and mannose metabolism
- NAD + Sorbitol <=> NADH + H+ + D-Fructose in the cytosol. D-Glucitol:NAD+ 2-oxidoreductase (EC 1.1.1.124, 1.1.1.138, 1.1.1.14), encoded by LVIS_RS22090.

Citrate cycle (TCA cycle)
- L-Malate <=> H2O + Fumarate in the cytosol. (S)-malate hydro-lyase (fumarate-forming) (EC 4.2.1.2), encoded by LVIS_RS15015.

superpathway of methylglyoxal degradation
- D-Lactate + Ubiquinone-8 => Pyruvate + Ubiquinol-8 in the cytosol. D-lactate dehydrogenase (EC 1.1.-.-, 1.1.2.4, 1.1.5.-), encoded by LVIS_RS12520 and LVIS_RS18120.

Transport, extracellular
- L-Lysine [extracellular space] + H+ [extracellular space] <=> L-Lysine [cytosol] + H+ [cytosol]. L-lysine reversible transport via proton symport, encoded by LVIS_RS19895.
- Ca2+ [extracellular space] + H+ [cytosol] => Ca2+ [cytosol] + H+ [extracellular space]. calcium transport in/out via proton antiporter (EC 2.A.19.-.-), no gene assigned.

trehalose degradation III
- Phosphate + Trehalose 6-phosphate <=> D-glucose-6-phosphate + beta-D-Glucose 1-phosphate in the cytosol. trehalose 6-phosphate:phosphate b-D-glucosyltransferase (EC 2.4.1.216), encoded by LVIS_RS18940.

aerobic respiration I (cytochrome c)
- NADH + H+ + Ubiquinone-8 => NAD + Ubiquinol-8 in the cytosol. dihydronicotinamide adenine dinucleotide-coenzyme Q reductase (EC 1.6.5.2, 1.6.5.3, 1.6.5.9), encoded by LVIS_RS13100.

Cofactor and Prosthetic Group Biosynthesis
- ATP + L-Tyrosine + L-Cysteine + 1-deoxy-D-xylulose5-phosphate => H2O + CO2 + PPi + AMP + L-Alanine + 2 H+ + 4-Methyl-5--2-phosphoethyl-thiazole + 4-Hydroxy-benzylalcohol in the cytosol. thiazole phosphate synthesis, encoded by LVIS_RS18540 and LVIS_RS15685.
- 3 Fumarate + ProtoporphyrinogenIX => 3 Succinate + Protoporphyrin in the cytosol. protoporphyrinogen oxidase (anaerobic) (EC 1.3.3.4), no gene assigned.

ophiobolin F biosynthesis
- Isopentenyldiphosphate + Geranylgeranyl diphosphate => PPi + H+ + pendp in the cytosol. geranylgeranyl-diphosphate:isopentenyl-diphosphate transtransferase (EC 2.5.1.81), encoded by LVIS_RS19530.

enterobacterial common antigen biosynthesis
- UDP-N-acetylglucosamine + Undecaprenylphosphate <=> UMP + Undecaprenyl diphospho N-acetyl-glucosamine in the cytosol. UDP-N-acetyl-D-glucosamine:undecaprenyl-phosphate N-acetyl-D-glucosamine phosphotransferase (EC 2.7.8.33), encoded by LVIS_RS14580.

Quinone Biosynthesis
- Isopentenyldiphosphate + pendp => PPi + H+ + all-trans-Hexaprenyl diphosphate in the cytosol. PPTT (EC 2.5.1.-, 2.5.1.33), encoded by LVIS_RS19530.

1,2-propanediol biosynthesis from lactate (engineered)
- NADP + 1,2-Propanediol <=> NADPH + H+ + Lactaldehyde in the cytosol. Propane-1,2-diol:NAD+ 1-oxidoreductase (EC 1.1.1.21), encoded by LVIS_RS19360.

Channel-type facilitator
- H+ [extracellular space] + K+ [cytosol] <=> H+ [cytosol] + K+ [extracellular space]. potassium transport out via proton antiport (EC 2.A.37.-.-), encoded by LVIS_RS19615 or LVIS_RS19610.

Nucleotide Metabolism
- AMP + Triphosphate <=> ADP + PPi in the cytosol. adenylate kinase (Inorganic triphosphate), encoded by LVIS_RS19685.

Methane metabolism
- D-arabino-6-Phospho-hex-3-ulose <=> D-fructose-6-phosphate in the cytosol. D-arabino-hex-3-ulose-6-phosphate isomerase (EC 5.3.1.27), encoded by LVIS_RS13715.

pentose phosphate pathway (oxidative branch) I
- NADP + D-glucose-6-phosphate <=> NADPH + H+ + 6-phospho-D-glucono-1-5-lactone in the cytosol. D-glucose-6-phosphate:NADP+ 1-oxidoreductase (EC 1.1.1.363, 1.1.1.49), encoded by LVIS_RS12020.

Transport, periplasmatic
- Phosphoenolpyruvate [cytosol] + CELB [extracellular space] <=> Pyruvate [cytosol] + cellobiose 6-phoshate [cytosol]. cellobiose transport via PEP:Pyr PTS, encoded by LVIS_RS13215.

Xylene degradation
- NAD + CoA + Propanal <=> NADH + H+ + Propionyl-CoA in the cytosol. propanal:NAD+ oxidoreductase (CoA-acylating) (EC 1.2.1.-, 1.2.1.87), encoded by LVIS_RS19365.

Valine, leucine and isoleucine biosynthesis
- H2O + Acetyl-CoA + 3-Methyl-2-oxobutanoate => CoA + H+ + 2-Isopropylmalate in the cytosol. acetyl-CoA:3-methyl-2-oxobutanoate C-acetyltransferase (thioester-hydrolysing, carboxymethyl-forming) (EC 2.3.3.13, 4.1.3.12), no gene assigned.
- NADH + NH3 + H+ + 3MOP => H2O + NAD + L-Isoleucine in the cytosol. L-Isoleucine:NAD+ oxidoreductase(deaminating) (EC 1.4.1.9), no gene assigned.

Citric Acid Cycle
- Fumarate + 2-Demethylmenaquinol 8 => Succinate + 2-Demethylmenaquinone 8 in the cytosol. fumarate reductase (EC 1.3.99.1), no gene assigned.

Ascorbate and aldarate metabolism
- Pyruvate + Tartronate semialdehyde => 5-Dehydro-4-deoxy-D-glucarate in the cytosol. 5-Dehydro-4-deoxy-D-glucarate tartronate-semialdehyde-lyase (EC 4.1.2.20), no gene assigned.
- H+ + 5-Dehydro-4-deoxy-D-glucarate => H2O + CO2 + 2,5-Dioxopentanoate in the cytosol. 5-Dehydro-4-deoxy-D-glucarate hydro-lyase (decarboxylating) (EC 4.2.1.41), no gene assigned.

Sulfur metabolism
- H2O2 + Formaldehyde + H+ + H2S => H2O + O2 + MTTL in the cytosol. Methanethiol:oxygen oxidoreductase (EC 1.8.3.4), no gene assigned.

Caffeine metabolism
- H2O + NAD + Formaldehyde + XAN => NADH + O2 + H+ + 3-Methylxanthine in the cytosol. rxn07757 (EC 1.13.12.-), no gene assigned.
- H2O + NAD + Formaldehyde + 3-Methylxanthine => NADH + O2 + H+ + Theophylline in the cytosol. rxn07763 (EC 1.13.12.-), no gene assigned.

Threonine and Lysine Metabolism
- NADPH + NH3 + 2 H+ + tetrahydrodipicolinate => NADP + meso-2,6-Diaminopimelate in the cytosol. diaminopimelate dehydrogenase, no gene assigned.

L-isoleucine degradation I
- NADH + CO2 + 2-Methylbutyryl-CoA => NAD + CoA + 3MOP in the cytosol. (S)-3-methyl-2-oxopentanoate:NAD+ 2-oxidoreductase (CoA-methylbutanoylating) (EC 1.2.1.-, 1.2.1.25), no gene assigned.

NAD de novo biosynthesis IV (anaerobic)
- L-Aspartate + Fumarate => Succinate + H+ + Iminoaspartate in the cytosol. L-aspartate : fumarate oxidoreductase (deaminating) (EC 1.4.3.16), no gene assigned.

Aminobenzoate degradation
- NAD + CO2 + NH3 + Catechol => NADH + O2 + 3 H+ + Anthranilate in the cytosol. Anthranilate,NADH:oxygen oxidoreductase (1,2-hydroxylating, deaminating, decarboxylating) (EC 1.14.12.1), no gene assigned.

Fatty acid synthesis
- 16 NADPH + 15 H+ + Acetoacetyl-ACP + 7 Malonyl-acyl-carrierprotein- => 8 H2O + 16 NADP + 7 CO2 + 7 ACP + Octadecanoyl-ACP in the cytosol. Fatty acid biosynthesis (n-C18:0), no gene assigned.

Nucleotides and nucleic acids
- CO2 + H2O2 + H+ + Allantoin => 2 H2O + O2 + Urate in the cytosol. uricase (EC 1.7.3.3), no gene assigned.

L-lysine biosynthesis I
- Pyruvate + L-Aspartate4-semialdehyde => 2 H2O + H+ + Dihydrodipicolinate in the cytosol. L-Aspartate-4-semialdehyde hydro-lyase (adding pyruvate and cyclizing) (EC 4.2.1.52), no gene assigned.